Clostridium difficile CD196 (MrKort/sbml-glpk_converter): Exchange/demand reaction
Organism: Clostridioides difficile CD196
185 reactions and 107 genes.

1. DM atp(c) (DM_atp_c_)
   H2O + ATP -> H+ + phosphate + ADP  (cytosol)

2. DNA replication (dreplication)
   -> DNA replication  (cytosol)
   Genes: 645462.11.peg.6 and 645462.11.peg.5 and 645462.11.peg.1386 and 645462.11.peg.3142 and 645462.11.peg.2469 and (645462.11.peg.3377 or 645462.11.peg.2383) and (645462.11.peg.2059 or 645462.11.peg.1171) and (645462.11.peg.3700 or 645462.11.peg.3246) and 645462.11.peg.1218 and 645462.11.peg.3553 and 645462.11.peg.1217 and 645462.11.peg.1196 and 645462.11.peg.1 and 645462.11.peg.16 and 645462.11.peg.360 and 645462.11.peg.2 and 645462.11.peg.2580 and 645462.11.peg.3501 and 645462.11.peg.3324

3. Protein biosynthesis (pbiosynthesis)
   -> Protein biosynthesis  (cytosol)
   Genes: 645462.11.peg.3558 and 645462.11.peg.98 and 645462.11.peg.99 and 645462.11.peg.94 and 645462.11.peg.84 and 645462.11.peg.3699 and 645462.11.peg.55 and 645462.11.peg.96 and 645462.11.peg.86 and 645462.11.peg.85 and 645462.11.peg.3490 and 645462.11.peg.2231 and 645462.11.peg.538 and 645462.11.peg.2602 and 645462.11.peg.687 and 645462.11.peg.1070 and 645462.11.peg.78 and 645462.11.peg.90 and 645462.11.peg.2516 and 645462.11.peg.2130 and 645462.11.peg.2440 and 645462.11.peg.109 and 645462.11.peg.686 and 645462.11.peg.1458 and 645462.11.peg.3566 and 645462.11.peg.101 and 645462.11.peg.2578 and 645462.11.peg.2738 and 645462.11.peg.117 and 645462.11.peg.87 and 645462.11.peg.3719 and 645462.11.peg.118 and 645462.11.peg.72 and 645462.11.peg.2555 and 645462.11.peg.672 and 645462.11.peg.673 and 645462.11.peg.1086 and (645462.11.peg.14 or 645462.11.peg.2847) and 645462.11.peg.108 and 645462.11.peg.83 and 645462.11.peg.52 and 645462.11.peg.2425 and 645462.11.peg.3701 and 645462.11.peg.91 and 645462.11.peg.92 and 645462.11.peg.2611 and 645462.11.peg.77 and 645462.11.peg.3544 and 645462.11.peg.88 and 645462.11.peg.93 and 645462.11.peg.97 and 645462.11.peg.100 and 645462.11.peg.2739 and 645462.11.peg.1204 and 645462.11.peg.53 and 645462.11.peg.3268 and 645462.11.peg.71 and 645462.11.peg.95 and 645462.11.peg.1238 and 645462.11.peg.82 and 645462.11.peg.89 and 645462.11.peg.2468 and 645462.11.peg.2424 and 645462.11.peg.110 and 645462.11.peg.3695 and 645462.11.peg.73 and 645462.11.peg.698 and 645462.11.peg.81 and 645462.11.peg.1179 and 645462.11.peg.107 and 645462.11.peg.67 and 645462.11.peg.1175 and 645462.11.peg.112 and 645462.11.peg.1072

4. RNA transcription (rtranscription)
   -> RNA transcription  (cytosol)
   Genes: 645462.11.peg.2461 and (645462.11.peg.1387 or 645462.11.peg.1434) and 645462.11.peg.3718 and 645462.11.peg.111 and 645462.11.peg.1178 and 645462.11.peg.76 and 645462.11.peg.1169 and 645462.11.peg.75 and 645462.11.peg.1230

Boundary reactions, cytosol, leaves the system: 4-Hydroxy-benzyl alcohol; 5-deoxyribose; 5-Methylthio-D-ribose; glycolaldehyde; Hydroquinone; Biotin; cardiolipin (tetratetradecanoyl, n-C14:0); cardiolipin (tetrahexadecanoyl, n-C16:0); cardiolipin (tetraoctadecanoyl, n-C18:0); cardiolipin (12-methyl-tetradecanoyl, anteiso-C15); cardiolipin (14-methyl-hexadecanoyl, anteiso-C17); cardiolipin (13-methyl-tetradecanoyl, iso-C15); cardiolipin (14-methyl-pentadecanoyl, iso-C16); cardiolipin (15-methyl-hexadecanoyl, iso-C17); 5-Deoxyadenosine; teichuronic acid (GlcA + GalNac, 45 repeating unit).

Boundary reactions, cytosol, both ways: 4,5-dihydroxy-2,3-pentanedione; Produced biomass; Peptidoglycan polymer (n-1 subunits); 5,6-Dimethylbenzimidazole; Reduced glutathione.

Boundary reactions, extracellular, both ways: 1,2-Diacyl-sn-glycerol (dioctadecanoyl, n-C18:0); Propane-1,3-diol; 2-Dehydro-3-deoxy-D-gluconate; 2-methylbutyrate; (3,4-dihydroxyphenyl)acetate; 4-Aminobutanoate; 4-hydroxyphenylacetate; 4-Methylcatechol; 5-Aminopentanoate; L-cysteate(1-); acetate; acetaldehyde; N-acetyl-D-glucosamine; Adenosylcobalamin; D-alanine; L-alanine; L-alanyl-L-aspartate; L-alanyl-L-glutamine; L-alanyl-L-glutamate; L-alanylglycine; L-alanyl-L-histidine; L-alanyl-L-leucine; L-alanyl-L-threonine; Allantoin; L-arabinose; Arbutin; L-argininium(1+); L-asparagine; arsenite; arsenate; L-aspartate(1-); (R)-3-hydroxybutyrate; Biotin; butyrate; butanesulfonate; calcium(2+); Cob(I)alamin; Cob(II)alamin; Cadmium; cellobiose; L-cysteinylglycine; Methanethiol; Chloride; carbon dioxide; Co2+; chromate; cytosine; Cu2+; L-cysteine; Deoxyguanosine; 2-deoxy-D-ribose; etha; ethanesulfonate; ethanol; Fe2+; Fe3+; Ferrichrome; Formate; D-Fructose; D-Galactose; galactitol; D-Glucosamine; glycolaldehyde; D-glucose; L-glutamine; L-glutamate(1-); Glycine; Glycyl-L-asparagine; Glycyl-L-aspartate; glycine betaine; Glycerol 3-phosphate; Gly-Cys; Glycyl-L-glutamine; Glycyl-L-glutamate; Glycylleucine; Glycyl-L-methionine; Glycylphenylalanine; Glycylproline; Glycyl-L-tyrosine; proton; Hydrogen; Water; Hydrogen sulfide; Hexadecanoate (n-C16:0); hexanesulfonate; Hg2+; L-histidine; Hypoxanthine; L-isoleucine; indole-3-acetate; Isethionic acid; Isobutyrate, 2-Methylpropanoate; Isocaproate; Isovalerate, 3-Methylbutanoate; potassium; (R)-lactate; (S)-lactate; Lactose; L-leucine; L-lysinium(1+); Maltose; D-Mannose; D-Methionine; L-methionine; L-methionyl-L-alanine; L-methionine-R-sulfoxide; L-Methionine Sulfoxide; magnesium; Mn2+; D-Mannitol; Molybdate; 3-(n-Morpholino)Propanesulfonic Acid; Menaquinone 7; methanesulfonate; Sodium; Nicotinate; Ammonium; Nitrite; O2; octadecanoate (n-C18:0); Ornithine; oxalate(2-); phenylacetate; Lead; p-Cresol; L-phenylalanine; keto-phenylpyruvate; hydrogenphosphate; (R)-Pantothenate; propionate; Phenylpropanoate; L-proline; Putrescine; Pyridoxal; Pyridoxine; pyruvate; D-ribose; Riboflavin; Salicin; D-glucitol; L-serine; sulfate; Spermidine; Succinate; Sucrose; sulfoacetate; Taurine; Thiamin; L-threonine; trimethylamine.

Boundary reactions, extracellular, both ways: Trehalose; L-tryptophan; tetradecanoate (n-C14:0); L-tyrosine; uracil; Urea; L-valine; Xanthine; aldehydo-D-xylose; Zinc.